One subsystem of Model Exported from COBRA Toolbox (emilpaulitz/PCM), a genome-scale metabolic model of an organism or community that the file does not name: 1530 reactions and 107 genes (part 30 of 60).

834. photosystem II, EC 1.10.3.9
   2 H2O, water [chloroplast] + 4 H+, proton [chloroplast] + 4 Photon [chloroplast] + 2 Plastoquinone-9 [chloroplast] + 0.00851752 prot_G00277 [chloroplast] + 0.00847227 prot_G00279 [chloroplast] + 0.0043989 prot_G00287 [chloroplast] + 0.00585607 prot_G00307 [chloroplast] + 0.00411388 prot_G00566 [chloroplast] + 0.00354605 prot_G00567 [chloroplast] + 0.00334461 prot_G00915 [chloroplast] + 0.00721216 prot_G01119 [chloroplast] + 0.0106272 prot_G01304 [chloroplast] + 0.011025 prot_G01648 [chloroplast] + 0.00340117 prot_G01676 [chloroplast] + 0.0266649 prot_G01705 [chloroplast] + 0.0170967 prot_G01706 [chloroplast] + 0.0114665 prot_G01724 [chloroplast] + 0.00342562 prot_P56779 [chloroplast] + 0.00150243 prot_P56781 [chloroplast] + 0.0025454 prot_P56782 [chloroplast] + 0.00239724 prot_P56790 [chloroplast] + 0.00163125 prot_P60129 [chloroplast] + 0.00139477 prot_P61839 [chloroplast] + 0.00161446 prot_P62095 [chloroplast] + 0.00152104 prot_P62100 [chloroplast] + 0.00138054 prot_P62109 [chloroplast] + 0.00172321 prot_P62113 [chloroplast] -> O2, oxygen [chloroplast] + 4 H+, proton [thylakoidLumen] + 2 Plastoquinol-9 [chloroplast]
   Genes: ATTaz_0_CG10190 and ATTaz_0_CG10310 and ATTaz_0_CG10360 and ATTaz_0_CG10860 and ATTaz_0_CG10990 and ATTaz_0_1G15460 and ATTaz_0_1G42060 and ATTaz_0_1G59500 and ATTaz_0_1G70150 and ATTaz_0_2G13910 and ATTaz_0_2G29660 and ATTaz_0_3G30370 and ATTaz_0_4G28460 and ATTaz_0_5G64940 and AtCg00070 and AtCg00080 and AtCg00220 and AtCg00300 and AtCg00550 and AtCg00560 and AtCg00570 and AtCg00580 and AtCg00690 and AtCg00700

835. photosystem II, EC 1.10.3.9
   2 H2O, water [chloroplast] + 4 H+, proton [chloroplast] + 4 Photon [chloroplast] + 2 Plastoquinone-9 [chloroplast] + 0.00851752 prot_G00277 [chloroplast] + 0.00847227 prot_G00279 [chloroplast] + 0.0043989 prot_G00287 [chloroplast] + 0.00585607 prot_G00307 [chloroplast] + 0.00411388 prot_G00566 [chloroplast] + 0.00354605 prot_G00567 [chloroplast] + 0.00334461 prot_G00915 [chloroplast] + 0.00721216 prot_G01119 [chloroplast] + 0.0106272 prot_G01304 [chloroplast] + 0.0170967 prot_G01604 [chloroplast] + 0.011025 prot_G01648 [chloroplast] + 0.00340117 prot_G01683 [chloroplast] + 0.0266649 prot_G01705 [chloroplast] + 0.0114665 prot_G01724 [chloroplast] + 0.00342562 prot_P56779 [chloroplast] + 0.00150243 prot_P56781 [chloroplast] + 0.0025454 prot_P56782 [chloroplast] + 0.00239724 prot_P56790 [chloroplast] + 0.00163125 prot_P60129 [chloroplast] + 0.00139477 prot_P61839 [chloroplast] + 0.00161446 prot_P62095 [chloroplast] + 0.00152104 prot_P62100 [chloroplast] + 0.00138054 prot_P62109 [chloroplast] + 0.00172321 prot_P62113 [chloroplast] -> O2, oxygen [chloroplast] + 4 H+, proton [thylakoidLumen] + 2 Plastoquinol-9 [chloroplast]
   Genes: ATTaz_0_CG10190 and ATTaz_0_CG10310 and ATTaz_0_CG10360 and ATTaz_0_CG10850 and ATTaz_0_CG11000 and ATTaz_0_1G15460 and ATTaz_0_1G42060 and ATTaz_0_1G59500 and ATTaz_0_1G70150 and ATTaz_0_2G13910 and ATTaz_0_2G29660 and ATTaz_0_3G30370 and ATTaz_0_4G28460 and ATTaz_0_5G64940 and AtCg00070 and AtCg00080 and AtCg00220 and AtCg00300 and AtCg00550 and AtCg00560 and AtCg00570 and AtCg00580 and AtCg00690 and AtCg00700

836. photosystem II, EC 1.10.3.9
   2 H2O, water [chloroplast] + 4 H+, proton [chloroplast] + 4 Photon [chloroplast] + 2 Plastoquinone-9 [chloroplast] + 0.00851752 prot_G00277 [chloroplast] + 0.00847227 prot_G00279 [chloroplast] + 0.0043989 prot_G00287 [chloroplast] + 0.00585607 prot_G00307 [chloroplast] + 0.00411388 prot_G00566 [chloroplast] + 0.00354605 prot_G00567 [chloroplast] + 0.00334461 prot_G00915 [chloroplast] + 0.00721216 prot_G01119 [chloroplast] + 0.0106272 prot_G01304 [chloroplast] + 0.00340117 prot_G01583 [chloroplast] + 0.0170967 prot_G01604 [chloroplast] + 0.0118793 prot_G01703 [chloroplast] + 0.0266649 prot_G01705 [chloroplast] + 0.0114665 prot_G01724 [chloroplast] + 0.00342562 prot_P56779 [chloroplast] + 0.00150243 prot_P56781 [chloroplast] + 0.0025454 prot_P56782 [chloroplast] + 0.00239724 prot_P56790 [chloroplast] + 0.00163125 prot_P60129 [chloroplast] + 0.00139477 prot_P61839 [chloroplast] + 0.00161446 prot_P62095 [chloroplast] + 0.00152104 prot_P62100 [chloroplast] + 0.00138054 prot_P62109 [chloroplast] + 0.00172321 prot_P62113 [chloroplast] -> O2, oxygen [chloroplast] + 4 H+, proton [thylakoidLumen] + 2 Plastoquinol-9 [chloroplast]
   Genes: ATTaz_0_CG10110 and ATTaz_0_CG10310 and ATTaz_0_CG10360 and ATTaz_0_CG10850 and ATTaz_0_CG11080 and ATTaz_0_1G15460 and ATTaz_0_1G42060 and ATTaz_0_1G59500 and ATTaz_0_1G70150 and ATTaz_0_2G13910 and ATTaz_0_2G29660 and ATTaz_0_3G30370 and ATTaz_0_4G28460 and ATTaz_0_5G64940 and AtCg00070 and AtCg00080 and AtCg00220 and AtCg00300 and AtCg00550 and AtCg00560 and AtCg00570 and AtCg00580 and AtCg00690 and AtCg00700

837. photosystem II, EC 1.10.3.9
   2 H2O, water [chloroplast] + 4 H+, proton [chloroplast] + 4 Photon [chloroplast] + 2 Plastoquinone-9 [chloroplast] + 0.00851752 prot_G00277 [chloroplast] + 0.00847227 prot_G00279 [chloroplast] + 0.0043989 prot_G00287 [chloroplast] + 0.00585607 prot_G00307 [chloroplast] + 0.00411388 prot_G00566 [chloroplast] + 0.00354605 prot_G00567 [chloroplast] + 0.00334461 prot_G00915 [chloroplast] + 0.00721216 prot_G01119 [chloroplast] + 0.0106272 prot_G01304 [chloroplast] + 0.00884852 prot_G01678 [chloroplast] + 0.00340117 prot_G01683 [chloroplast] + 0.0118793 prot_G01703 [chloroplast] + 0.0266649 prot_G01705 [chloroplast] + 0.0170967 prot_G01706 [chloroplast] + 0.00342562 prot_P56779 [chloroplast] + 0.00150243 prot_P56781 [chloroplast] + 0.0025454 prot_P56782 [chloroplast] + 0.00239724 prot_P56790 [chloroplast] + 0.00163125 prot_P60129 [chloroplast] + 0.00139477 prot_P61839 [chloroplast] + 0.00161446 prot_P62095 [chloroplast] + 0.00152104 prot_P62100 [chloroplast] + 0.00138054 prot_P62109 [chloroplast] + 0.00172321 prot_P62113 [chloroplast] -> O2, oxygen [chloroplast] + 4 H+, proton [thylakoidLumen] + 2 Plastoquinol-9 [chloroplast]
   Genes: ATTaz_0_CG10110 and ATTaz_0_CG10250 and ATTaz_0_CG10360 and ATTaz_0_CG10990 and ATTaz_0_CG11000 and ATTaz_0_1G15460 and ATTaz_0_1G42060 and ATTaz_0_1G59500 and ATTaz_0_1G70150 and ATTaz_0_2G13910 and ATTaz_0_2G29660 and ATTaz_0_3G30370 and ATTaz_0_4G28460 and ATTaz_0_5G64940 and AtCg00070 and AtCg00080 and AtCg00220 and AtCg00300 and AtCg00550 and AtCg00560 and AtCg00570 and AtCg00580 and AtCg00690 and AtCg00700

838. photosystem II, EC 1.10.3.9
   2 H2O, water [chloroplast] + 4 H+, proton [chloroplast] + 4 Photon [chloroplast] + 2 Plastoquinone-9 [chloroplast] + 0.00851752 prot_G00277 [chloroplast] + 0.00847227 prot_G00279 [chloroplast] + 0.0043989 prot_G00287 [chloroplast] + 0.00585607 prot_G00307 [chloroplast] + 0.00411388 prot_G00566 [chloroplast] + 0.00354605 prot_G00567 [chloroplast] + 0.00334461 prot_G00915 [chloroplast] + 0.00721216 prot_G01119 [chloroplast] + 0.0106272 prot_G01304 [chloroplast] + 0.0118793 prot_G01641 [chloroplast] + 0.00340117 prot_G01683 [chloroplast] + 0.0266649 prot_G01705 [chloroplast] + 0.0170967 prot_G01706 [chloroplast] + 0.0114665 prot_G01724 [chloroplast] + 0.00342562 prot_P56779 [chloroplast] + 0.00150243 prot_P56781 [chloroplast] + 0.0025454 prot_P56782 [chloroplast] + 0.00239724 prot_P56790 [chloroplast] + 0.00163125 prot_P60129 [chloroplast] + 0.00139477 prot_P61839 [chloroplast] + 0.00161446 prot_P62095 [chloroplast] + 0.00152104 prot_P62100 [chloroplast] + 0.00138054 prot_P62109 [chloroplast] + 0.00172321 prot_P62113 [chloroplast] -> O2, oxygen [chloroplast] + 4 H+, proton [thylakoidLumen] + 2 Plastoquinol-9 [chloroplast]
   Genes: ATTaz_0_CG10050 and ATTaz_0_CG10310 and ATTaz_0_CG10360 and ATTaz_0_CG10990 and ATTaz_0_CG11000 and ATTaz_0_1G15460 and ATTaz_0_1G42060 and ATTaz_0_1G59500 and ATTaz_0_1G70150 and ATTaz_0_2G13910 and ATTaz_0_2G29660 and ATTaz_0_3G30370 and ATTaz_0_4G28460 and ATTaz_0_5G64940 and AtCg00070 and AtCg00080 and AtCg00220 and AtCg00300 and AtCg00550 and AtCg00560 and AtCg00570 and AtCg00580 and AtCg00690 and AtCg00700

839. photosystem II, EC 1.10.3.9
   2 H2O, water [chloroplast] + 4 H+, proton [chloroplast] + 4 Photon [chloroplast] + 2 Plastoquinone-9 [chloroplast] + 0.00851752 prot_G00277 [chloroplast] + 0.00847227 prot_G00279 [chloroplast] + 0.0043989 prot_G00287 [chloroplast] + 0.00585607 prot_G00307 [chloroplast] + 0.00411388 prot_G00566 [chloroplast] + 0.00354605 prot_G00567 [chloroplast] + 0.00334461 prot_G00915 [chloroplast] + 0.00721216 prot_G01119 [chloroplast] + 0.0106272 prot_G01304 [chloroplast] + 0.011025 prot_G01648 [chloroplast] + 0.00340117 prot_G01676 [chloroplast] + 0.00884852 prot_G01678 [chloroplast] + 0.0266649 prot_G01705 [chloroplast] + 0.0170967 prot_G01706 [chloroplast] + 0.00342562 prot_P56779 [chloroplast] + 0.00150243 prot_P56781 [chloroplast] + 0.0025454 prot_P56782 [chloroplast] + 0.00239724 prot_P56790 [chloroplast] + 0.00163125 prot_P60129 [chloroplast] + 0.00139477 prot_P61839 [chloroplast] + 0.00161446 prot_P62095 [chloroplast] + 0.00152104 prot_P62100 [chloroplast] + 0.00138054 prot_P62109 [chloroplast] + 0.00172321 prot_P62113 [chloroplast] -> O2, oxygen [chloroplast] + 4 H+, proton [thylakoidLumen] + 2 Plastoquinol-9 [chloroplast]
   Genes: ATTaz_0_CG10190 and ATTaz_0_CG10250 and ATTaz_0_CG10360 and ATTaz_0_CG10860 and ATTaz_0_CG10990 and ATTaz_0_1G15460 and ATTaz_0_1G42060 and ATTaz_0_1G59500 and ATTaz_0_1G70150 and ATTaz_0_2G13910 and ATTaz_0_2G29660 and ATTaz_0_3G30370 and ATTaz_0_4G28460 and ATTaz_0_5G64940 and AtCg00070 and AtCg00080 and AtCg00220 and AtCg00300 and AtCg00550 and AtCg00560 and AtCg00570 and AtCg00580 and AtCg00690 and AtCg00700

840. photosystem II, EC 1.10.3.9
   2 H2O, water [chloroplast] + 4 H+, proton [chloroplast] + 4 Photon [chloroplast] + 2 Plastoquinone-9 [chloroplast] + 0.00851752 prot_G00277 [chloroplast] + 0.00847227 prot_G00279 [chloroplast] + 0.0043989 prot_G00287 [chloroplast] + 0.00585607 prot_G00307 [chloroplast] + 0.00411388 prot_G00566 [chloroplast] + 0.00354605 prot_G00567 [chloroplast] + 0.00334461 prot_G00915 [chloroplast] + 0.00721216 prot_G01119 [chloroplast] + 0.0106272 prot_G01304 [chloroplast] + 0.0170967 prot_G01604 [chloroplast] + 0.011025 prot_G01648 [chloroplast] + 0.00884852 prot_G01678 [chloroplast] + 0.00340117 prot_G01683 [chloroplast] + 0.0266649 prot_G01705 [chloroplast] + 0.00342562 prot_P56779 [chloroplast] + 0.00150243 prot_P56781 [chloroplast] + 0.0025454 prot_P56782 [chloroplast] + 0.00239724 prot_P56790 [chloroplast] + 0.00163125 prot_P60129 [chloroplast] + 0.00139477 prot_P61839 [chloroplast] + 0.00161446 prot_P62095 [chloroplast] + 0.00152104 prot_P62100 [chloroplast] + 0.00138054 prot_P62109 [chloroplast] + 0.00172321 prot_P62113 [chloroplast] -> O2, oxygen [chloroplast] + 4 H+, proton [thylakoidLumen] + 2 Plastoquinol-9 [chloroplast]
   Genes: ATTaz_0_CG10190 and ATTaz_0_CG10250 and ATTaz_0_CG10360 and ATTaz_0_CG10850 and ATTaz_0_CG11000 and ATTaz_0_1G15460 and ATTaz_0_1G42060 and ATTaz_0_1G59500 and ATTaz_0_1G70150 and ATTaz_0_2G13910 and ATTaz_0_2G29660 and ATTaz_0_3G30370 and ATTaz_0_4G28460 and ATTaz_0_5G64940 and AtCg00070 and AtCg00080 and AtCg00220 and AtCg00300 and AtCg00550 and AtCg00560 and AtCg00570 and AtCg00580 and AtCg00690 and AtCg00700

841. photosystem II, EC 1.10.3.9
   2 H2O, water [chloroplast] + 4 H+, proton [chloroplast] + 4 Photon [chloroplast] + 2 Plastoquinone-9 [chloroplast] + 0.00851752 prot_G00277 [chloroplast] + 0.00847227 prot_G00279 [chloroplast] + 0.0043989 prot_G00287 [chloroplast] + 0.00585607 prot_G00307 [chloroplast] + 0.00411388 prot_G00566 [chloroplast] + 0.00354605 prot_G00567 [chloroplast] + 0.00334461 prot_G00915 [chloroplast] + 0.00721216 prot_G01119 [chloroplast] + 0.0106272 prot_G01304 [chloroplast] + 0.00340117 prot_G01583 [chloroplast] + 0.0170967 prot_G01604 [chloroplast] + 0.00884852 prot_G01678 [chloroplast] + 0.0118793 prot_G01703 [chloroplast] + 0.0266649 prot_G01705 [chloroplast] + 0.00342562 prot_P56779 [chloroplast] + 0.00150243 prot_P56781 [chloroplast] + 0.0025454 prot_P56782 [chloroplast] + 0.00239724 prot_P56790 [chloroplast] + 0.00163125 prot_P60129 [chloroplast] + 0.00139477 prot_P61839 [chloroplast] + 0.00161446 prot_P62095 [chloroplast] + 0.00152104 prot_P62100 [chloroplast] + 0.00138054 prot_P62109 [chloroplast] + 0.00172321 prot_P62113 [chloroplast] -> O2, oxygen [chloroplast] + 4 H+, proton [thylakoidLumen] + 2 Plastoquinol-9 [chloroplast]
   Genes: ATTaz_0_CG10110 and ATTaz_0_CG10250 and ATTaz_0_CG10360 and ATTaz_0_CG10850 and ATTaz_0_CG11080 and ATTaz_0_1G15460 and ATTaz_0_1G42060 and ATTaz_0_1G59500 and ATTaz_0_1G70150 and ATTaz_0_2G13910 and ATTaz_0_2G29660 and ATTaz_0_3G30370 and ATTaz_0_4G28460 and ATTaz_0_5G64940 and AtCg00070 and AtCg00080 and AtCg00220 and AtCg00300 and AtCg00550 and AtCg00560 and AtCg00570 and AtCg00580 and AtCg00690 and AtCg00700

842. photosystem II, EC 1.10.3.9
   2 H2O, water [chloroplast] + 4 H+, proton [chloroplast] + 4 Photon [chloroplast] + 2 Plastoquinone-9 [chloroplast] + 0.00851752 prot_G00277 [chloroplast] + 0.00847227 prot_G00279 [chloroplast] + 0.0043989 prot_G00287 [chloroplast] + 0.00585607 prot_G00307 [chloroplast] + 0.00411388 prot_G00566 [chloroplast] + 0.00354605 prot_G00567 [chloroplast] + 0.00334461 prot_G00915 [chloroplast] + 0.00721216 prot_G01119 [chloroplast] + 0.0106272 prot_G01304 [chloroplast] + 0.00340117 prot_G01583 [chloroplast] + 0.0170967 prot_G01604 [chloroplast] + 0.0118793 prot_G01641 [chloroplast] + 0.0266649 prot_G01705 [chloroplast] + 0.0114665 prot_G01724 [chloroplast] + 0.00342562 prot_P56779 [chloroplast] + 0.00150243 prot_P56781 [chloroplast] + 0.0025454 prot_P56782 [chloroplast] + 0.00239724 prot_P56790 [chloroplast] + 0.00163125 prot_P60129 [chloroplast] + 0.00139477 prot_P61839 [chloroplast] + 0.00161446 prot_P62095 [chloroplast] + 0.00152104 prot_P62100 [chloroplast] + 0.00138054 prot_P62109 [chloroplast] + 0.00172321 prot_P62113 [chloroplast] -> O2, oxygen [chloroplast] + 4 H+, proton [thylakoidLumen] + 2 Plastoquinol-9 [chloroplast]
   Genes: ATTaz_0_CG10050 and ATTaz_0_CG10310 and ATTaz_0_CG10360 and ATTaz_0_CG10850 and ATTaz_0_CG11080 and ATTaz_0_1G15460 and ATTaz_0_1G42060 and ATTaz_0_1G59500 and ATTaz_0_1G70150 and ATTaz_0_2G13910 and ATTaz_0_2G29660 and ATTaz_0_3G30370 and ATTaz_0_4G28460 and ATTaz_0_5G64940 and AtCg00070 and AtCg00080 and AtCg00220 and AtCg00300 and AtCg00550 and AtCg00560 and AtCg00570 and AtCg00580 and AtCg00690 and AtCg00700

843. photosystem II, EC 1.10.3.9
   2 H2O, water [chloroplast] + 4 H+, proton [chloroplast] + 4 Photon [chloroplast] + 2 Plastoquinone-9 [chloroplast] + 0.00847227 prot_G00279 [chloroplast] + 0.0043989 prot_G00287 [chloroplast] + 0.00585607 prot_G00307 [chloroplast] + 0.00411388 prot_G00566 [chloroplast] + 0.00354605 prot_G00567 [chloroplast] + 0.00863284 prot_G00585 [chloroplast] + 0.00334461 prot_G00915 [chloroplast] + 0.00721216 prot_G01119 [chloroplast] + 0.0106272 prot_G01304 [chloroplast] + 0.0170967 prot_G01597 [chloroplast] + 0.00340117 prot_G01624 [chloroplast] + 0.0118793 prot_G01643 [chloroplast] + 0.0266649 prot_G01705 [chloroplast] + 0.0114665 prot_G01724 [chloroplast] + 0.00342562 prot_P56779 [chloroplast] + 0.00150243 prot_P56781 [chloroplast] + 0.0025454 prot_P56782 [chloroplast] + 0.00239724 prot_P56790 [chloroplast] + 0.00163125 prot_P60129 [chloroplast] + 0.00139477 prot_P61839 [chloroplast] + 0.00161446 prot_P62095 [chloroplast] + 0.00152104 prot_P62100 [chloroplast] + 0.00138054 prot_P62109 [chloroplast] + 0.00172321 prot_P62113 [chloroplast] -> O2, oxygen [chloroplast] + 4 H+, proton [thylakoidLumen] + 2 Plastoquinol-9 [chloroplast]
   Genes: ATTaz_0_CG10310 and ATTaz_0_CG10360 and ATTaz_0_CG10560 and ATTaz_0_CG10570 and ATTaz_0_CG11200 and ATTaz_0_1G42060 and ATTaz_0_1G59500 and ATTaz_0_1G70150 and ATTaz_0_2G13910 and ATTaz_0_2G29660 and ATTaz_0_2G29860 and ATTaz_0_3G30370 and ATTaz_0_4G28460 and ATTaz_0_5G64940 and AtCg00070 and AtCg00080 and AtCg00220 and AtCg00300 and AtCg00550 and AtCg00560 and AtCg00570 and AtCg00580 and AtCg00690 and AtCg00700

844. photosystem II, EC 1.10.3.9
   2 H2O, water [chloroplast] + 4 H+, proton [chloroplast] + 4 Photon [chloroplast] + 2 Plastoquinone-9 [chloroplast] + 0.00851752 prot_G00277 [chloroplast] + 0.00847227 prot_G00279 [chloroplast] + 0.0043989 prot_G00287 [chloroplast] + 0.00585607 prot_G00307 [chloroplast] + 0.00411388 prot_G00566 [chloroplast] + 0.00354605 prot_G00567 [chloroplast] + 0.00334461 prot_G00915 [chloroplast] + 0.00721216 prot_G01119 [chloroplast] + 0.0106272 prot_G01304 [chloroplast] + 0.0118793 prot_G01641 [chloroplast] + 0.00884852 prot_G01678 [chloroplast] + 0.00340117 prot_G01683 [chloroplast] + 0.0266649 prot_G01705 [chloroplast] + 0.0170967 prot_G01706 [chloroplast] + 0.00342562 prot_P56779 [chloroplast] + 0.00150243 prot_P56781 [chloroplast] + 0.0025454 prot_P56782 [chloroplast] + 0.00239724 prot_P56790 [chloroplast] + 0.00163125 prot_P60129 [chloroplast] + 0.00139477 prot_P61839 [chloroplast] + 0.00161446 prot_P62095 [chloroplast] + 0.00152104 prot_P62100 [chloroplast] + 0.00138054 prot_P62109 [chloroplast] + 0.00172321 prot_P62113 [chloroplast] -> O2, oxygen [chloroplast] + 4 H+, proton [thylakoidLumen] + 2 Plastoquinol-9 [chloroplast]
   Genes: ATTaz_0_CG10050 and ATTaz_0_CG10250 and ATTaz_0_CG10360 and ATTaz_0_CG10990 and ATTaz_0_CG11000 and ATTaz_0_1G15460 and ATTaz_0_1G42060 and ATTaz_0_1G59500 and ATTaz_0_1G70150 and ATTaz_0_2G13910 and ATTaz_0_2G29660 and ATTaz_0_3G30370 and ATTaz_0_4G28460 and ATTaz_0_5G64940 and AtCg00070 and AtCg00080 and AtCg00220 and AtCg00300 and AtCg00550 and AtCg00560 and AtCg00570 and AtCg00580 and AtCg00690 and AtCg00700

845. photosystem II, EC 1.10.3.9
   2 H2O, water [chloroplast] + 4 H+, proton [chloroplast] + 4 Photon [chloroplast] + 2 Plastoquinone-9 [chloroplast] + 0.00851752 prot_G00277 [chloroplast] + 0.00847227 prot_G00279 [chloroplast] + 0.0043989 prot_G00287 [chloroplast] + 0.00585607 prot_G00307 [chloroplast] + 0.00411388 prot_G00566 [chloroplast] + 0.00354605 prot_G00567 [chloroplast] + 0.00334461 prot_G00915 [chloroplast] + 0.00721216 prot_G01119 [chloroplast] + 0.0106272 prot_G01304 [chloroplast] + 0.00340117 prot_G01583 [chloroplast] + 0.0170967 prot_G01589 [chloroplast] + 0.011025 prot_G01648 [chloroplast] + 0.0266649 prot_G01705 [chloroplast] + 0.0114665 prot_G01724 [chloroplast] + 0.00342562 prot_P56779 [chloroplast] + 0.00150243 prot_P56781 [chloroplast] + 0.0025454 prot_P56782 [chloroplast] + 0.00239724 prot_P56790 [chloroplast] + 0.00163125 prot_P60129 [chloroplast] + 0.00139477 prot_P61839 [chloroplast] + 0.00161446 prot_P62095 [chloroplast] + 0.00152104 prot_P62100 [chloroplast] + 0.00138054 prot_P62109 [chloroplast] + 0.00172321 prot_P62113 [chloroplast] -> O2, oxygen [chloroplast] + 4 H+, proton [thylakoidLumen] + 2 Plastoquinol-9 [chloroplast]
   Genes: ATTaz_0_CG10190 and ATTaz_0_CG10310 and ATTaz_0_CG10360 and ATTaz_0_CG10700 and ATTaz_0_CG11080 and ATTaz_0_1G15460 and ATTaz_0_1G42060 and ATTaz_0_1G59500 and ATTaz_0_1G70150 and ATTaz_0_2G13910 and ATTaz_0_2G29660 and ATTaz_0_3G30370 and ATTaz_0_4G28460 and ATTaz_0_5G64940 and AtCg00070 and AtCg00080 and AtCg00220 and AtCg00300 and AtCg00550 and AtCg00560 and AtCg00570 and AtCg00580 and AtCg00690 and AtCg00700

846. photosystem II, EC 1.10.3.9
   2 H2O, water [chloroplast] + 4 H+, proton [chloroplast] + 4 Photon [chloroplast] + 2 Plastoquinone-9 [chloroplast] + 0.00851752 prot_G00277 [chloroplast] + 0.00847227 prot_G00279 [chloroplast] + 0.0043989 prot_G00287 [chloroplast] + 0.00585607 prot_G00307 [chloroplast] + 0.00411388 prot_G00566 [chloroplast] + 0.00354605 prot_G00567 [chloroplast] + 0.00334461 prot_G00915 [chloroplast] + 0.00721216 prot_G01119 [chloroplast] + 0.0106272 prot_G01304 [chloroplast] + 0.00340117 prot_G01676 [chloroplast] + 0.0118793 prot_G01703 [chloroplast] + 0.0266649 prot_G01705 [chloroplast] + 0.0170967 prot_G01706 [chloroplast] + 0.0114665 prot_G01724 [chloroplast] + 0.00342562 prot_P56779 [chloroplast] + 0.00150243 prot_P56781 [chloroplast] + 0.0025454 prot_P56782 [chloroplast] + 0.00239724 prot_P56790 [chloroplast] + 0.00163125 prot_P60129 [chloroplast] + 0.00139477 prot_P61839 [chloroplast] + 0.00161446 prot_P62095 [chloroplast] + 0.00152104 prot_P62100 [chloroplast] + 0.00138054 prot_P62109 [chloroplast] + 0.00172321 prot_P62113 [chloroplast] -> O2, oxygen [chloroplast] + 4 H+, proton [thylakoidLumen] + 2 Plastoquinol-9 [chloroplast]
   Genes: ATTaz_0_CG10110 and ATTaz_0_CG10310 and ATTaz_0_CG10360 and ATTaz_0_CG10860 and ATTaz_0_CG10990 and ATTaz_0_1G15460 and ATTaz_0_1G42060 and ATTaz_0_1G59500 and ATTaz_0_1G70150 and ATTaz_0_2G13910 and ATTaz_0_2G29660 and ATTaz_0_3G30370 and ATTaz_0_4G28460 and ATTaz_0_5G64940 and AtCg00070 and AtCg00080 and AtCg00220 and AtCg00300 and AtCg00550 and AtCg00560 and AtCg00570 and AtCg00580 and AtCg00690 and AtCg00700

847. photosystem II, EC 1.10.3.9
   2 H2O, water [chloroplast] + 4 H+, proton [chloroplast] + 4 Photon [chloroplast] + 2 Plastoquinone-9 [chloroplast] + 0.00851752 prot_G00277 [chloroplast] + 0.00847227 prot_G00279 [chloroplast] + 0.0043989 prot_G00287 [chloroplast] + 0.00585607 prot_G00307 [chloroplast] + 0.00411388 prot_G00566 [chloroplast] + 0.00354605 prot_G00567 [chloroplast] + 0.00334461 prot_G00915 [chloroplast] + 0.00721216 prot_G01119 [chloroplast] + 0.0106272 prot_G01304 [chloroplast] + 0.0170967 prot_G01604 [chloroplast] + 0.00340117 prot_G01683 [chloroplast] + 0.0118793 prot_G01703 [chloroplast] + 0.0266649 prot_G01705 [chloroplast] + 0.0114665 prot_G01724 [chloroplast] + 0.00342562 prot_P56779 [chloroplast] + 0.00150243 prot_P56781 [chloroplast] + 0.0025454 prot_P56782 [chloroplast] + 0.00239724 prot_P56790 [chloroplast] + 0.00163125 prot_P60129 [chloroplast] + 0.00139477 prot_P61839 [chloroplast] + 0.00161446 prot_P62095 [chloroplast] + 0.00152104 prot_P62100 [chloroplast] + 0.00138054 prot_P62109 [chloroplast] + 0.00172321 prot_P62113 [chloroplast] -> O2, oxygen [chloroplast] + 4 H+, proton [thylakoidLumen] + 2 Plastoquinol-9 [chloroplast]
   Genes: ATTaz_0_CG10110 and ATTaz_0_CG10310 and ATTaz_0_CG10360 and ATTaz_0_CG10850 and ATTaz_0_CG11000 and ATTaz_0_1G15460 and ATTaz_0_1G42060 and ATTaz_0_1G59500 and ATTaz_0_1G70150 and ATTaz_0_2G13910 and ATTaz_0_2G29660 and ATTaz_0_3G30370 and ATTaz_0_4G28460 and ATTaz_0_5G64940 and AtCg00070 and AtCg00080 and AtCg00220 and AtCg00300 and AtCg00550 and AtCg00560 and AtCg00570 and AtCg00580 and AtCg00690 and AtCg00700

848. photosystem II, EC 1.10.3.9
   2 H2O, water [chloroplast] + 4 H+, proton [chloroplast] + 4 Photon [chloroplast] + 2 Plastoquinone-9 [chloroplast] + 0.00851752 prot_G00277 [chloroplast] + 0.00847227 prot_G00279 [chloroplast] + 0.0043989 prot_G00287 [chloroplast] + 0.00585607 prot_G00307 [chloroplast] + 0.00411388 prot_G00566 [chloroplast] + 0.00354605 prot_G00567 [chloroplast] + 0.00334461 prot_G00915 [chloroplast] + 0.00721216 prot_G01119 [chloroplast] + 0.0106272 prot_G01304 [chloroplast] + 0.00340117 prot_G01583 [chloroplast] + 0.0170967 prot_G01604 [chloroplast] + 0.0118793 prot_G01641 [chloroplast] + 0.00884852 prot_G01678 [chloroplast] + 0.0266649 prot_G01705 [chloroplast] + 0.00342562 prot_P56779 [chloroplast] + 0.00150243 prot_P56781 [chloroplast] + 0.0025454 prot_P56782 [chloroplast] + 0.00239724 prot_P56790 [chloroplast] + 0.00163125 prot_P60129 [chloroplast] + 0.00139477 prot_P61839 [chloroplast] + 0.00161446 prot_P62095 [chloroplast] + 0.00152104 prot_P62100 [chloroplast] + 0.00138054 prot_P62109 [chloroplast] + 0.00172321 prot_P62113 [chloroplast] -> O2, oxygen [chloroplast] + 4 H+, proton [thylakoidLumen] + 2 Plastoquinol-9 [chloroplast]
   Genes: ATTaz_0_CG10050 and ATTaz_0_CG10250 and ATTaz_0_CG10360 and ATTaz_0_CG10850 and ATTaz_0_CG11080 and ATTaz_0_1G15460 and ATTaz_0_1G42060 and ATTaz_0_1G59500 and ATTaz_0_1G70150 and ATTaz_0_2G13910 and ATTaz_0_2G29660 and ATTaz_0_3G30370 and ATTaz_0_4G28460 and ATTaz_0_5G64940 and AtCg00070 and AtCg00080 and AtCg00220 and AtCg00300 and AtCg00550 and AtCg00560 and AtCg00570 and AtCg00580 and AtCg00690 and AtCg00700

849. photosystem II, EC 1.10.3.9
   2 H2O, water [chloroplast] + 4 H+, proton [chloroplast] + 4 Photon [chloroplast] + 2 Plastoquinone-9 [chloroplast] + 0.00851752 prot_G00277 [chloroplast] + 0.00847227 prot_G00279 [chloroplast] + 0.0043989 prot_G00287 [chloroplast] + 0.00585607 prot_G00307 [chloroplast] + 0.00411388 prot_G00566 [chloroplast] + 0.00354605 prot_G00567 [chloroplast] + 0.00334461 prot_G00915 [chloroplast] + 0.00721216 prot_G01119 [chloroplast] + 0.0106272 prot_G01304 [chloroplast] + 0.00340117 prot_G01583 [chloroplast] + 0.0170967 prot_G01589 [chloroplast] + 0.011025 prot_G01648 [chloroplast] + 0.00884852 prot_G01678 [chloroplast] + 0.0266649 prot_G01705 [chloroplast] + 0.00342562 prot_P56779 [chloroplast] + 0.00150243 prot_P56781 [chloroplast] + 0.0025454 prot_P56782 [chloroplast] + 0.00239724 prot_P56790 [chloroplast] + 0.00163125 prot_P60129 [chloroplast] + 0.00139477 prot_P61839 [chloroplast] + 0.00161446 prot_P62095 [chloroplast] + 0.00152104 prot_P62100 [chloroplast] + 0.00138054 prot_P62109 [chloroplast] + 0.00172321 prot_P62113 [chloroplast] -> O2, oxygen [chloroplast] + 4 H+, proton [thylakoidLumen] + 2 Plastoquinol-9 [chloroplast]
   Genes: ATTaz_0_CG10190 and ATTaz_0_CG10250 and ATTaz_0_CG10360 and ATTaz_0_CG10700 and ATTaz_0_CG11080 and ATTaz_0_1G15460 and ATTaz_0_1G42060 and ATTaz_0_1G59500 and ATTaz_0_1G70150 and ATTaz_0_2G13910 and ATTaz_0_2G29660 and ATTaz_0_3G30370 and ATTaz_0_4G28460 and ATTaz_0_5G64940 and AtCg00070 and AtCg00080 and AtCg00220 and AtCg00300 and AtCg00550 and AtCg00560 and AtCg00570 and AtCg00580 and AtCg00690 and AtCg00700

850. photosystem II, EC 1.10.3.9
   2 H2O, water [chloroplast] + 4 H+, proton [chloroplast] + 4 Photon [chloroplast] + 2 Plastoquinone-9 [chloroplast] + 0.00851752 prot_G00277 [chloroplast] + 0.00847227 prot_G00279 [chloroplast] + 0.0043989 prot_G00287 [chloroplast] + 0.00585607 prot_G00307 [chloroplast] + 0.00411388 prot_G00566 [chloroplast] + 0.00354605 prot_G00567 [chloroplast] + 0.00334461 prot_G00915 [chloroplast] + 0.00721216 prot_G01119 [chloroplast] + 0.0106272 prot_G01304 [chloroplast] + 0.0170967 prot_G01604 [chloroplast] + 0.011025 prot_G01648 [chloroplast] + 0.00340117 prot_G01676 [chloroplast] + 0.0266649 prot_G01705 [chloroplast] + 0.0114665 prot_G01724 [chloroplast] + 0.00342562 prot_P56779 [chloroplast] + 0.00150243 prot_P56781 [chloroplast] + 0.0025454 prot_P56782 [chloroplast] + 0.00239724 prot_P56790 [chloroplast] + 0.00163125 prot_P60129 [chloroplast] + 0.00139477 prot_P61839 [chloroplast] + 0.00161446 prot_P62095 [chloroplast] + 0.00152104 prot_P62100 [chloroplast] + 0.00138054 prot_P62109 [chloroplast] + 0.00172321 prot_P62113 [chloroplast] -> O2, oxygen [chloroplast] + 4 H+, proton [thylakoidLumen] + 2 Plastoquinol-9 [chloroplast]
   Genes: ATTaz_0_CG10190 and ATTaz_0_CG10310 and ATTaz_0_CG10360 and ATTaz_0_CG10850 and ATTaz_0_CG10860 and ATTaz_0_1G15460 and ATTaz_0_1G42060 and ATTaz_0_1G59500 and ATTaz_0_1G70150 and ATTaz_0_2G13910 and ATTaz_0_2G29660 and ATTaz_0_3G30370 and ATTaz_0_4G28460 and ATTaz_0_5G64940 and AtCg00070 and AtCg00080 and AtCg00220 and AtCg00300 and AtCg00550 and AtCg00560 and AtCg00570 and AtCg00580 and AtCg00690 and AtCg00700

851. photosystem II, EC 1.10.3.9
   2 H2O, water [chloroplast] + 4 H+, proton [chloroplast] + 4 Photon [chloroplast] + 2 Plastoquinone-9 [chloroplast] + 0.00851752 prot_G00277 [chloroplast] + 0.00847227 prot_G00279 [chloroplast] + 0.0043989 prot_G00287 [chloroplast] + 0.00585607 prot_G00307 [chloroplast] + 0.00411388 prot_G00566 [chloroplast] + 0.00354605 prot_G00567 [chloroplast] + 0.00334461 prot_G00915 [chloroplast] + 0.00721216 prot_G01119 [chloroplast] + 0.0106272 prot_G01304 [chloroplast] + 0.00340117 prot_G01676 [chloroplast] + 0.00884852 prot_G01678 [chloroplast] + 0.0118793 prot_G01703 [chloroplast] + 0.0266649 prot_G01705 [chloroplast] + 0.0170967 prot_G01706 [chloroplast] + 0.00342562 prot_P56779 [chloroplast] + 0.00150243 prot_P56781 [chloroplast] + 0.0025454 prot_P56782 [chloroplast] + 0.00239724 prot_P56790 [chloroplast] + 0.00163125 prot_P60129 [chloroplast] + 0.00139477 prot_P61839 [chloroplast] + 0.00161446 prot_P62095 [chloroplast] + 0.00152104 prot_P62100 [chloroplast] + 0.00138054 prot_P62109 [chloroplast] + 0.00172321 prot_P62113 [chloroplast] -> O2, oxygen [chloroplast] + 4 H+, proton [thylakoidLumen] + 2 Plastoquinol-9 [chloroplast]
   Genes: ATTaz_0_CG10110 and ATTaz_0_CG10250 and ATTaz_0_CG10360 and ATTaz_0_CG10860 and ATTaz_0_CG10990 and ATTaz_0_1G15460 and ATTaz_0_1G42060 and ATTaz_0_1G59500 and ATTaz_0_1G70150 and ATTaz_0_2G13910 and ATTaz_0_2G29660 and ATTaz_0_3G30370 and ATTaz_0_4G28460 and ATTaz_0_5G64940 and AtCg00070 and AtCg00080 and AtCg00220 and AtCg00300 and AtCg00550 and AtCg00560 and AtCg00570 and AtCg00580 and AtCg00690 and AtCg00700

852. photosystem II, EC 1.10.3.9
   2 H2O, water [chloroplast] + 4 H+, proton [chloroplast] + 4 Photon [chloroplast] + 2 Plastoquinone-9 [chloroplast] + 0.00851752 prot_G00277 [chloroplast] + 0.00847227 prot_G00279 [chloroplast] + 0.0043989 prot_G00287 [chloroplast] + 0.00585607 prot_G00307 [chloroplast] + 0.00411388 prot_G00566 [chloroplast] + 0.00354605 prot_G00567 [chloroplast] + 0.00334461 prot_G00915 [chloroplast] + 0.00721216 prot_G01119 [chloroplast] + 0.0106272 prot_G01304 [chloroplast] + 0.0170967 prot_G01604 [chloroplast] + 0.00884852 prot_G01678 [chloroplast] + 0.00340117 prot_G01683 [chloroplast] + 0.0118793 prot_G01703 [chloroplast] + 0.0266649 prot_G01705 [chloroplast] + 0.00342562 prot_P56779 [chloroplast] + 0.00150243 prot_P56781 [chloroplast] + 0.0025454 prot_P56782 [chloroplast] + 0.00239724 prot_P56790 [chloroplast] + 0.00163125 prot_P60129 [chloroplast] + 0.00139477 prot_P61839 [chloroplast] + 0.00161446 prot_P62095 [chloroplast] + 0.00152104 prot_P62100 [chloroplast] + 0.00138054 prot_P62109 [chloroplast] + 0.00172321 prot_P62113 [chloroplast] -> O2, oxygen [chloroplast] + 4 H+, proton [thylakoidLumen] + 2 Plastoquinol-9 [chloroplast]
   Genes: ATTaz_0_CG10110 and ATTaz_0_CG10250 and ATTaz_0_CG10360 and ATTaz_0_CG10850 and ATTaz_0_CG11000 and ATTaz_0_1G15460 and ATTaz_0_1G42060 and ATTaz_0_1G59500 and ATTaz_0_1G70150 and ATTaz_0_2G13910 and ATTaz_0_2G29660 and ATTaz_0_3G30370 and ATTaz_0_4G28460 and ATTaz_0_5G64940 and AtCg00070 and AtCg00080 and AtCg00220 and AtCg00300 and AtCg00550 and AtCg00560 and AtCg00570 and AtCg00580 and AtCg00690 and AtCg00700

853. photosystem II, EC 1.10.3.9
   2 H2O, water [chloroplast] + 4 H+, proton [chloroplast] + 4 Photon [chloroplast] + 2 Plastoquinone-9 [chloroplast] + 0.00851752 prot_G00277 [chloroplast] + 0.00847227 prot_G00279 [chloroplast] + 0.0043989 prot_G00287 [chloroplast] + 0.00585607 prot_G00307 [chloroplast] + 0.00411388 prot_G00566 [chloroplast] + 0.00354605 prot_G00567 [chloroplast] + 0.00334461 prot_G00915 [chloroplast] + 0.00721216 prot_G01119 [chloroplast] + 0.0106272 prot_G01304 [chloroplast] + 0.0118793 prot_G01641 [chloroplast] + 0.00340117 prot_G01676 [chloroplast] + 0.0266649 prot_G01705 [chloroplast] + 0.0170967 prot_G01706 [chloroplast] + 0.0114665 prot_G01724 [chloroplast] + 0.00342562 prot_P56779 [chloroplast] + 0.00150243 prot_P56781 [chloroplast] + 0.0025454 prot_P56782 [chloroplast] + 0.00239724 prot_P56790 [chloroplast] + 0.00163125 prot_P60129 [chloroplast] + 0.00139477 prot_P61839 [chloroplast] + 0.00161446 prot_P62095 [chloroplast] + 0.00152104 prot_P62100 [chloroplast] + 0.00138054 prot_P62109 [chloroplast] + 0.00172321 prot_P62113 [chloroplast] -> O2, oxygen [chloroplast] + 4 H+, proton [thylakoidLumen] + 2 Plastoquinol-9 [chloroplast]
   Genes: ATTaz_0_CG10050 and ATTaz_0_CG10310 and ATTaz_0_CG10360 and ATTaz_0_CG10860 and ATTaz_0_CG10990 and ATTaz_0_1G15460 and ATTaz_0_1G42060 and ATTaz_0_1G59500 and ATTaz_0_1G70150 and ATTaz_0_2G13910 and ATTaz_0_2G29660 and ATTaz_0_3G30370 and ATTaz_0_4G28460 and ATTaz_0_5G64940 and AtCg00070 and AtCg00080 and AtCg00220 and AtCg00300 and AtCg00550 and AtCg00560 and AtCg00570 and AtCg00580 and AtCg00690 and AtCg00700

854. photosystem II, EC 1.10.3.9
   2 H2O, water [chloroplast] + 4 H+, proton [chloroplast] + 4 Photon [chloroplast] + 2 Plastoquinone-9 [chloroplast] + 0.00847227 prot_G00279 [chloroplast] + 0.0043989 prot_G00287 [chloroplast] + 0.00585607 prot_G00307 [chloroplast] + 0.00411388 prot_G00566 [chloroplast] + 0.00354605 prot_G00567 [chloroplast] + 0.00863284 prot_G00585 [chloroplast] + 0.00334461 prot_G00915 [chloroplast] + 0.00721216 prot_G01119 [chloroplast] + 0.0106272 prot_G01304 [chloroplast] + 0.0170967 prot_G01597 [chloroplast] + 0.00340117 prot_G01624 [chloroplast] + 0.0118793 prot_G01643 [chloroplast] + 0.00884852 prot_G01678 [chloroplast] + 0.0266649 prot_G01705 [chloroplast] + 0.00342562 prot_P56779 [chloroplast] + 0.00150243 prot_P56781 [chloroplast] + 0.0025454 prot_P56782 [chloroplast] + 0.00239724 prot_P56790 [chloroplast] + 0.00163125 prot_P60129 [chloroplast] + 0.00139477 prot_P61839 [chloroplast] + 0.00161446 prot_P62095 [chloroplast] + 0.00152104 prot_P62100 [chloroplast] + 0.00138054 prot_P62109 [chloroplast] + 0.00172321 prot_P62113 [chloroplast] -> O2, oxygen [chloroplast] + 4 H+, proton [thylakoidLumen] + 2 Plastoquinol-9 [chloroplast]
   Genes: ATTaz_0_CG10250 and ATTaz_0_CG10360 and ATTaz_0_CG10560 and ATTaz_0_CG10570 and ATTaz_0_CG11200 and ATTaz_0_1G42060 and ATTaz_0_1G59500 and ATTaz_0_1G70150 and ATTaz_0_2G13910 and ATTaz_0_2G29660 and ATTaz_0_2G29860 and ATTaz_0_3G30370 and ATTaz_0_4G28460 and ATTaz_0_5G64940 and AtCg00070 and AtCg00080 and AtCg00220 and AtCg00300 and AtCg00550 and AtCg00560 and AtCg00570 and AtCg00580 and AtCg00690 and AtCg00700

855. photosystem II, EC 1.10.3.9
   2 H2O, water [chloroplast] + 4 H+, proton [chloroplast] + 4 Photon [chloroplast] + 2 Plastoquinone-9 [chloroplast] + 0.00851752 prot_G00277 [chloroplast] + 0.00847227 prot_G00279 [chloroplast] + 0.0043989 prot_G00287 [chloroplast] + 0.00585607 prot_G00307 [chloroplast] + 0.00411388 prot_G00566 [chloroplast] + 0.00354605 prot_G00567 [chloroplast] + 0.00334461 prot_G00915 [chloroplast] + 0.00721216 prot_G01119 [chloroplast] + 0.0106272 prot_G01304 [chloroplast] + 0.0170967 prot_G01604 [chloroplast] + 0.0118793 prot_G01641 [chloroplast] + 0.00340117 prot_G01683 [chloroplast] + 0.0266649 prot_G01705 [chloroplast] + 0.0114665 prot_G01724 [chloroplast] + 0.00342562 prot_P56779 [chloroplast] + 0.00150243 prot_P56781 [chloroplast] + 0.0025454 prot_P56782 [chloroplast] + 0.00239724 prot_P56790 [chloroplast] + 0.00163125 prot_P60129 [chloroplast] + 0.00139477 prot_P61839 [chloroplast] + 0.00161446 prot_P62095 [chloroplast] + 0.00152104 prot_P62100 [chloroplast] + 0.00138054 prot_P62109 [chloroplast] + 0.00172321 prot_P62113 [chloroplast] -> O2, oxygen [chloroplast] + 4 H+, proton [thylakoidLumen] + 2 Plastoquinol-9 [chloroplast]
   Genes: ATTaz_0_CG10050 and ATTaz_0_CG10310 and ATTaz_0_CG10360 and ATTaz_0_CG10850 and ATTaz_0_CG11000 and ATTaz_0_1G15460 and ATTaz_0_1G42060 and ATTaz_0_1G59500 and ATTaz_0_1G70150 and ATTaz_0_2G13910 and ATTaz_0_2G29660 and ATTaz_0_3G30370 and ATTaz_0_4G28460 and ATTaz_0_5G64940 and AtCg00070 and AtCg00080 and AtCg00220 and AtCg00300 and AtCg00550 and AtCg00560 and AtCg00570 and AtCg00580 and AtCg00690 and AtCg00700

856. photosystem II, EC 1.10.3.9
   2 H2O, water [chloroplast] + 4 H+, proton [chloroplast] + 4 Photon [chloroplast] + 2 Plastoquinone-9 [chloroplast] + 0.00851752 prot_G00277 [chloroplast] + 0.00847227 prot_G00279 [chloroplast] + 0.0043989 prot_G00287 [chloroplast] + 0.00585607 prot_G00307 [chloroplast] + 0.00411388 prot_G00566 [chloroplast] + 0.00354605 prot_G00567 [chloroplast] + 0.00334461 prot_G00915 [chloroplast] + 0.00721216 prot_G01119 [chloroplast] + 0.0106272 prot_G01304 [chloroplast] + 0.00340117 prot_G01626 [chloroplast] + 0.011025 prot_G01648 [chloroplast] + 0.0266649 prot_G01705 [chloroplast] + 0.0170967 prot_G01706 [chloroplast] + 0.0114665 prot_G01724 [chloroplast] + 0.00342562 prot_P56779 [chloroplast] + 0.00150243 prot_P56781 [chloroplast] + 0.0025454 prot_P56782 [chloroplast] + 0.00239724 prot_P56790 [chloroplast] + 0.00163125 prot_P60129 [chloroplast] + 0.00139477 prot_P61839 [chloroplast] + 0.00161446 prot_P62095 [chloroplast] + 0.00152104 prot_P62100 [chloroplast] + 0.00138054 prot_P62109 [chloroplast] + 0.00172321 prot_P62113 [chloroplast] -> O2, oxygen [chloroplast] + 4 H+, proton [thylakoidLumen] + 2 Plastoquinol-9 [chloroplast]
   Genes: ATTaz_0_CG10190 and ATTaz_0_CG10310 and ATTaz_0_CG10360 and ATTaz_0_CG10710 and ATTaz_0_CG10990 and ATTaz_0_1G15460 and ATTaz_0_1G42060 and ATTaz_0_1G59500 and ATTaz_0_1G70150 and ATTaz_0_2G13910 and ATTaz_0_2G29660 and ATTaz_0_3G30370 and ATTaz_0_4G28460 and ATTaz_0_5G64940 and AtCg00070 and AtCg00080 and AtCg00220 and AtCg00300 and AtCg00550 and AtCg00560 and AtCg00570 and AtCg00580 and AtCg00690 and AtCg00700

Subsystem: Lightreactions